One subsystem of lane122s000531_bin.1.o (franciscozorrilla/soil_auxo), a genome-scale metabolic model of an organism or community that the file does not name: 23 reactions and 20 genes.
The model file names no subsystems; reactions are grouped by the subsystem or pathway that their identifiers have in BiGG, VMH, KEGG or MetaCyc, so a group may be only a fragment of its pathway.

reaction | equation | compartment | EC | gene rule | PMID
ATP synthase (four protons for one ATP) (periplasm) | ADP [cytosol] + 4 H+ [periplasm] + Phosphate [cytosol] <=> ATP [cytosol] + H2O [cytosol] + 3 H+ [cytosol] | several | 3.6.3.14 | k141_121_flag_0_multi_182_9847_len_142761_44 and k141_121_flag_0_multi_182_9847_len_142761_45 | -
Calcium transport via ABC system | ATP [cytosol] + Calcium [extracellular space] + H2O [cytosol] => ADP [cytosol] + Calcium [cytosol] + H+ [cytosol] + Phosphate [cytosol] | several | 3.6.3.8 | - | -
Cytochrome oxidase bo3 (ubiquinol-8: 4 protons) (periplasm) | 4 H+ [cytosol] + 0.5 O2 [cytosol] + Ubiquinol-8 [cytosol] => H2O [cytosol] + 4 H+ [periplasm] + Ubiquinone-8 [cytosol] | several | - | k141_34_flag_0_multi_177_9667_len_127533_123 | -
Glycerol-3-phosphate dehydrogenase (ubiquinone-8) | Glycerol 3-phosphate + Ubiquinone-8 => Dihydroxyacetone phosphate + Ubiquinol-8 | cytosol | - | k141_121_flag_0_multi_182_9847_len_142761_18 or k141_180_flag_0_multi_176_9869_len_322756_107 | -
Glucose dehydrogenase (ubiquinone-8 as acceptor) (periplasm) | D-Glucose [periplasm] + H2O [periplasm] + Ubiquinone-8 [cytosol] => D-Gluconate [periplasm] + H+ [periplasm] + Ubiquinol-8 [cytosol] | several | - | k141_63_flag_0_multi_181_9736_len_164767_19 or k141_75_flag_0_multi_176_7715_len_240425_92 | -
L-Lactate dehydrogenase (ubiquinone) | L-Lactate + Ubiquinone-8 => Pyruvate + Ubiquinol-8 | cytosol | 1.1.2.3 | k141_63_flag_0_multi_181_9736_len_164767_136 | -
Pyruvate oxidase | H2O + Pyruvate + Ubiquinone-8 => Acetate + CO2 + Ubiquinol-8 | cytosol | - | - | -
NADH dehydrogenase (ubiquinone-8 & 3 protons) (periplasm) | 4 H+ [cytosol] + NADH [cytosol] + Ubiquinone-8 [cytosol] => 3 H+ [periplasm] + NAD+ [cytosol] + Ubiquinol-8 [cytosol] | several | 1.6.5.3 | k141_153_flag_0_multi_176_9833_len_253373_169 | -
NADH dehydrogenase (demethylmenaquinone-8 & 3 protons) (periplasm) | 2-Demethylmenaquinone 8 [cytosol] + 4 H+ [cytosol] + NADH [cytosol] => 2-Demethylmenaquinol 8 [cytosol] + 3 H+ [periplasm] + NAD+ [cytosol] | several | 1.6.5.3 | k141_153_flag_0_multi_176_9833_len_253373_169 | -
NAD transhydrogenase | NAD+ + NADPH => NADH + NADP+ | cytosol | 1.6.1.1, 1.6.1.2, 1.6.1.3 | k141_160_flag_0_multi_181_9858_len_305387_42 and k141_160_flag_0_multi_181_9858_len_305387_44 | -
Polyphosphate kinase | ATP + Phosphate => ADP + Diphosphate | cytosol | - | k141_179_flag_1_multi_180_9957_len_502919_61 | -
Polyphosphate kinase | ATP + Diphosphate => ADP + Inorganic triphosphate | cytosol | - | k141_153_flag_0_multi_176_9833_len_253373_72 or k141_179_flag_1_multi_180_9957_len_502919_61 | -
Quinol monooxygenase (Ubiquinol-8) | 2 O2 + Ubiquinol-8 => 2 H+ + 2 Superoxide anion + Ubiquinone-8 | cytosol | - | k141_34_flag_0_multi_177_9667_len_127533_54 | -
Succinate dehydrogenase (irreversible) | Ubiquinone-8 + Succinate => Fumarate + Ubiquinol-8 | cytosol | - | k141_121_flag_0_multi_182_9847_len_142761_73 | -
NAD(P) transhydrogenase (periplasm) | 2 H+ [periplasm] + NADH [cytosol] + NADP+ [cytosol] => 2 H+ [cytosol] + NAD+ [cytosol] + NADPH [cytosol] | several | 1.6.1.1 | k141_160_flag_0_multi_181_9858_len_305387_42 and k141_160_flag_0_multi_181_9858_len_305387_44 | -
Thioredoxin reductase (NADPH) | H+ + NADPH + Oxidized thioredoxin => NADP+ + Reduced thioredoxin | cytosol | 1.6.4.5, 1.8.1.9 | k141_160_flag_0_multi_181_9858_len_305387_280 or k141_2_flag_1_multi_165_9900_len_397522_28 or (k141_26_flag_0_multi_179_9835_len_128054_70 and k141_2_flag_1_multi_165_9900_len_397522_28) | -
Crotonobetainyl-CoA: carnitine CoA transferase | L-Carnitine + Crotonobetainyl-CoA <=> L-Carnitinyl-CoA + Crotonobetaine | cytosol | 2.8.3.21 | - | -
Carnityl-CoA dehydratse | L-Carnitinyl-CoA <=> Crotonobetainyl-CoA + H2O | cytosol | 4.2.1.149 | k141_180_flag_0_multi_176_9869_len_322756_78 | -
L-Lactate dehydrogenase (menaquinone) | L-Lactate + Menaquinone 8 => Menaquinol 8 + Pyruvate | cytosol | 1.1.2.3 | k141_63_flag_0_multi_181_9736_len_164767_136 | -
Quinol monooxygenase (menaquinol 8) | Menaquinol 8 + 2 O2 => 2 H+ + Menaquinone 8 + 2 Superoxide anion | cytosol | - | k141_34_flag_0_multi_177_9667_len_127533_54 | -
NADH dehydrogenase (menaquinone-8 & 0 protons) | H+ + Menaquinone 8 + NADH => Menaquinol 8 + NAD+ | cytosol | - | k141_75_flag_0_multi_176_7715_len_240425_120 | -
NADH dehydrogenase (menaquinone-8 & 3 protons) (periplasm) | 4 H+ [cytosol] + Menaquinone 8 [cytosol] + NADH [cytosol] => 3 H+ [periplasm] + Menaquinol 8 [cytosol] + NAD+ [cytosol] | several | 1.6.5.3 | k141_153_flag_0_multi_176_9833_len_253373_169 | -
NADPH Quinone Reductase (Menaquinone-8) | H+ + Menaquinone 8 + NADPH => Menaquinol 8 + NADP+ | cytosol | - | k141_75_flag_0_multi_176_7715_len_240425_120 | -

Genes: k141_121_flag_0_multi_182_9847_len_142761_44, k141_121_flag_0_multi_182_9847_len_142761_45, k141_180_flag_0_multi_176_9869_len_322756_78, k141_34_flag_0_multi_177_9667_len_127533_123, k141_121_flag_0_multi_182_9847_len_142761_18, k141_180_flag_0_multi_176_9869_len_322756_107, k141_63_flag_0_multi_181_9736_len_164767_19, k141_75_flag_0_multi_176_7715_len_240425_92, k141_63_flag_0_multi_181_9736_len_164767_136, k141_75_flag_0_multi_176_7715_len_240425_120, k141_153_flag_0_multi_176_9833_len_253373_169, k141_160_flag_0_multi_181_9858_len_305387_42, k141_160_flag_0_multi_181_9858_len_305387_44, k141_179_flag_1_multi_180_9957_len_502919_61, k141_153_flag_0_multi_176_9833_len_253373_72, k141_34_flag_0_multi_177_9667_len_127533_54, k141_121_flag_0_multi_182_9847_len_142761_73, k141_160_flag_0_multi_181_9858_len_305387_280, k141_2_flag_1_multi_165_9900_len_397522_28, k141_26_flag_0_multi_179_9835_len_128054_70

Subsystem: Oxidative Phosphorylation